Glycolysis / Gluconeogenesis - Enterobacter cloacae subsp. dissolvens SDM
KEGG pathway enl00010
Organism: Enterobacter cloacae subsp. dissolvens SDM (Prokaryotes > Bacteria > Enterobacteria > Enterobacter)
Genes are placed on KEGG's reference pathway by orthology. The organism may not use every step.
Only part of this genome's gene assignments is listed here.
Class: Metabolism > Carbohydrate metabolism

Glycolysis is the process of converting glucose into pyruvate and generating small amounts of ATP (energy) and NADH (reducing power). It is a central pathway that produces important precursor metabolites: six-carbon compounds of glucose-6P and fructose-6P and three-carbon compounds of glycerone-P, glyceraldehyde-3P, glycerate-3P, phosphoenolpyruvate, and pyruvate. Acetyl-CoA, another important precursor metabolite, is produced by oxidative decarboxylation of pyruvate. When the enzyme genes of this pathway are examined in completely sequenced genomes, the reaction steps of three-carbon compounds from glycerone-P to pyruvate form a conserved core module, which is found in almost all organisms and which sometimes contains operon structures in bacterial genomes. Gluconeogenesis is a synthesis pathway of glucose from noncarbohydrate precursors. It is essentially a reversal of glycolysis with minor variations of alternative paths.

## Glycolysis (Embden-Meyerhof pathway), glucose => pyruvate (module M00001, complete in this genome)
(1) alpha-D-Glucose => alpha-D-Glucose 6-phosphate. ATP + alpha-D-Glucose <=> ADP + alpha-D-Glucose 6-phosphate (R01786, EC 2.7.1.2). Catalysed by glucokinase: glk (A3UG_16355).
(2) alpha-D-Glucose 6-phosphate <=> D-Fructose 6-phosphate (R13199, EC 5.3.1.9). Catalysed by glucose-6-phosphate isomerase: pgi (A3UG_01395).
(3) D-Fructose 6-phosphate => D-Fructose 1,6-bisphosphate. ATP + D-Fructose 6-phosphate <=> ADP + D-Fructose 1,6-bisphosphate (R00756, EC 2.7.1.11). Catalysed by 6-phosphofructokinase 1: A3UG_22510; 6-phosphofructokinase 2: A3UG_09140.
(4) D-Fructose 1,6-bisphosphate <=> Glycerone phosphate + D-Glyceraldehyde 3-phosphate (R01068, EC 4.1.2.13). Catalysed by fructose-bisphosphate aldolase, class II: A3UG_01665, A3UG_18735; fructose-bisphosphate aldolase, class I: A3UG_15330.
(5) Glycerone phosphate <=> D-Glyceraldehyde 3-phosphate. D-Glyceraldehyde 3-phosphate <=> Glycerone phosphate (R01015, EC 5.3.1.1). Catalysed by triosephosphate isomerase (TIM): tpiA (A3UG_22490).
(6) D-Glyceraldehyde 3-phosphate <=> 3-Phospho-D-glyceroyl phosphate. Reaction R01061 or R01063.
(7) 3-Phospho-D-glyceroyl phosphate <=> 3-Phospho-D-glycerate. ATP + 3-Phospho-D-glycerate <=> ADP + 3-Phospho-D-glyceroyl phosphate (R01512, EC 2.7.2.3). Catalysed by phosphoglycerate kinase: pgk (A3UG_18740).
(8) 3-Phospho-D-glycerate <=> 2-Phospho-D-glycerate. 2-Phospho-D-glycerate <=> 3-Phospho-D-glycerate (R01518, EC 5.4.2.11, 5.4.2.12). Catalysed by 2,3-bisphosphoglycerate-dependent phosphoglycerate mutase: gpmA (A3UG_06615); 2,3-bisphosphoglycerate-independent phosphoglycerate mutase: A3UG_00810; 2,3-bisphosphoglycerate-dependent phosphoglycerate mutase: A3UG_03310.
(9) 2-Phospho-D-glycerate <=> Phosphoenolpyruvate. 2-Phospho-D-glycerate <=> Phosphoenolpyruvate + H2O (R00658, EC 4.2.1.11). Catalysed by enolase 1/2/3: eno (A3UG_18095).
(10) Phosphoenolpyruvate => Pyruvate. ATP + Pyruvate <=> ADP + Phosphoenolpyruvate (R00200, EC 2.7.1.40). Catalysed by pyruvate kinase: A3UG_09440, A3UG_13910, A3UG_16425.

## Gluconeogenesis, oxaloacetate => fructose-6P (module M00003, complete in this genome)
(1) Oxaloacetate => Phosphoenolpyruvate. ATP + Oxaloacetate <=> ADP + Phosphoenolpyruvate + CO2 (R00341, EC 4.1.1.49). Catalysed by phosphoenolpyruvate carboxykinase (ATP): A3UG_21190.
(2) Phosphoenolpyruvate <=> 2-Phospho-D-glycerate. Reaction R00658 (eno), as in step 9 of module M00001.
(3) 2-Phospho-D-glycerate <=> 3-Phospho-D-glycerate. Reaction R01518 (gpmA, A3UG_00810, A3UG_03310), as in step 8 of module M00001.
(4) 3-Phospho-D-glycerate <=> 3-Phospho-D-glyceroyl phosphate. Reaction R01512 (pgk), as in step 7 of module M00001.
(5) 3-Phospho-D-glyceroyl phosphate <=> D-Glyceraldehyde 3-phosphate. Reaction R01061 or R01063.
(6) D-Glyceraldehyde 3-phosphate <=> Glycerone phosphate. Reaction R01015 (tpiA), as in step 5 of module M00001.
(7) Glycerone phosphate + D-Glyceraldehyde 3-phosphate <=> D-Fructose 1,6-bisphosphate. Reaction R01068 (A3UG_01665, A3UG_18735, A3UG_15330), as in step 4 of module M00001.
(8) D-Fructose 1,6-bisphosphate => D-Fructose 6-phosphate. D-Fructose 1,6-bisphosphate + H2O <=> D-Fructose 6-phosphate + Orthophosphate (R00762, EC 3.1.3.11). Catalysed by fructose-1,6-bisphosphatase II: glpX (A3UG_22470); fructose-1,6-bisphosphatase I: A3UG_02470.

## Pyruvate oxidation, pyruvate => acetyl-CoA (module M00307, complete in this genome)
(1) Pyruvate + Thiamin diphosphate => 2-(alpha-Hydroxyethyl)thiamine diphosphate. Pyruvate + Thiamin diphosphate <=> 2-(alpha-Hydroxyethyl)thiamine diphosphate + CO2 (R00014, EC 1.2.4.1). Catalysed by pyruvate dehydrogenase E1 component: aceE (A3UG_03795).
(2) 2-(alpha-Hydroxyethyl)thiamine diphosphate + Enzyme N6-(lipoyl)lysine <=> [Dihydrolipoyllysine-residue acetyltransferase] S-acetyldihydrolipoyllysine + Thiamin diphosphate (R03270, EC 1.2.4.1). Catalysed by pyruvate dehydrogenase E1 component: aceE.
(3) [Dihydrolipoyllysine-residue acetyltransferase] S-acetyldihydrolipoyllysine <=> Acetyl-CoA + Enzyme N6-(dihydrolipoyl)lysine. Acetyl-CoA + Enzyme N6-(dihydrolipoyl)lysine <=> CoA + [Dihydrolipoyllysine-residue acetyltransferase] S-acetyldihydrolipoyllysine (R02569, EC 2.3.1.12). Catalysed by pyruvate dehydrogenase E2 component (dihydrolipoyllysine-residue acetyltransferase): aceF (A3UG_03800).
  Alternative to steps 1-3: Pyruvate => Acetyl-CoA. Pyruvate + CoA + NAD+ <=> Acetyl-CoA + CO2 + NADH + H+ (R00209, EC 1.2.1.104). Catalysed by pyruvate dehydrogenase E1 component: aceE; dihydrolipoyl dehydrogenase: A3UG_03805; pyruvate dehydrogenase E2 component (dihydrolipoyllysine-residue acetyltransferase): aceF. Alternatively: 2 Reduced ferredoxin + Acetyl-CoA + CO2 + 2 H+ <=> 2 Oxidized ferredoxin + Pyruvate + CoA (R01196, EC 1.2.7.1). Catalysed by pyruvate-ferredoxin/flavodoxin oxidoreductase: A3UG_12140. Alternatively: Pyruvate + CoA + Oxidized flavodoxin <=> Acetyl-CoA + CO2 + Reduced flavodoxin (R10866, EC 1.2.8.1). Catalysed by pyruvate-ferredoxin/flavodoxin oxidoreductase: A3UG_12140.
(4) Enzyme N6-(dihydrolipoyl)lysine <=> Enzyme N6-(lipoyl)lysine. Enzyme N6-(dihydrolipoyl)lysine + NAD+ <=> Enzyme N6-(lipoyl)lysine + NADH + H+ (R07618, EC 1.8.1.4). Catalysed by dihydrolipoyl dehydrogenase: A3UG_03805.

## Further reactions
  alpha-D-Glucose <=> beta-D-Glucose (R01602, EC 5.1.3.3). Catalysed by aldose 1-epimerase: galM (A3UG_06620).
  beta-D-Glucose => beta-D-Glucose 6-phosphate. ATP + beta-D-Glucose <=> ADP + beta-D-Glucose 6-phosphate (R01600, EC 2.7.1.2). Catalysed by glucokinase: glk.
  alpha-D-Glucose 6-phosphate <=> beta-D-Glucose 6-phosphate (R02739, EC 5.1.3.15, 5.3.1.9). Catalysed by glucose-6-phosphate 1-epimerase: A3UG_08905; glucose-6-phosphate isomerase: pgi.
  alpha-D-Glucose 6-phosphate <=> beta-D-Fructose 6-phosphate (R02740, EC 5.3.1.9). Catalysed by glucose-6-phosphate isomerase: pgi.
  Pyruvate <=> Phosphoenolpyruvate. ATP + Pyruvate + H2O <=> AMP + Phosphoenolpyruvate + Orthophosphate (R00199, EC 2.7.9.2). Catalysed by pyruvate, water dikinase: A3UG_09295.
  Acetate => Acetyl-CoA. ATP + Acetate + CoA <=> AMP + Diphosphate + Acetyl-CoA (R00235, EC 6.2.1.1). Catalysed by acetyl-CoA synthetase: A3UG_01625.
  Acetaldehyde <=> Acetate. Acetaldehyde + NAD+ + H2O <=> Acetate + NADH + H+ (R00710, EC 1.2.1.3). Catalysed by aldehyde dehydrogenase (NAD+): A3UG_02880.
  Acetaldehyde <=> Acetate. Acetaldehyde + NADP+ + H2O <=> Acetate + NADPH + H+ (R00711, EC 1.2.1.-). Catalysed by aldehyde dehydrogenase: A3UG_00910.
  Ethanol <=> Acetaldehyde. Ethanol + NADP+ <=> Acetaldehyde + NADPH + H+ (R00746, EC 1.1.1.2). Catalysed by alcohol/geraniol dehydrogenase (NADP+): A3UG_20375.
  Ethanol <=> Acetaldehyde. Ethanol + NAD+ <=> Acetaldehyde + NADH + H+ (R00754, EC 1.1.1.1). Catalysed by S-(hydroxymethyl)glutathione dehydrogenase / alcohol dehydrogenase: A3UG_10880; acetaldehyde dehydrogenase / alcohol dehydrogenase: A3UG_13005; alcohol dehydrogenase, propanol-preferring: A3UG_11700.
  D-Glucose 1-phosphate => alpha-D-Glucose. D-Glucose 1-phosphate + H2O <=> alpha-D-Glucose + Orthophosphate (R00947, EC 3.1.3.10). Catalysed by glucose-1-phosphatase: A3UG_08115.
  D-Glucose 1-phosphate <=> alpha-D-Glucose 6-phosphate (R00959, EC 5.4.2.2). Catalysed by phosphoglucomutase: A3UG_06405.
  D-Glucose => alpha-D-Glucose 6-phosphate. Protein N(pi)-phospho-L-histidine + D-Glucose <=> Protein histidine + alpha-D-Glucose 6-phosphate (R02738, EC 2.7.1.199). Catalysed by sugar PTS system EIIA component: A3UG_16480; glucose PTS system EIICB or EIICBA component: A3UG_08570; maltose/glucose PTS system EIICB component: A3UG_09750, A3UG_16895, A3UG_18080; glucose PTS system EIICBA or EIICB component: A3UG_05490.
  Salicin => Salicin 6-phosphate. Protein N(pi)-phospho-L-histidine + Salicin <=> Protein histidine + Salicin 6-phosphate (R04394, EC 2.7.1.-). Catalysed by beta-glucoside (arbutin/salicin/cellobiose) PTS system EIICB component: A3UG_17815; sugar PTS system EIIA component: A3UG_16480.
  Salicin 6-phosphate => beta-D-Glucose 6-phosphate. Salicin 6-phosphate + H2O <=> Salicyl alcohol + beta-D-Glucose 6-phosphate (R05134, EC 3.2.1.86). Catalysed by 6-phospho-beta-glucosidase: A3UG_09085; 6-phospho-beta-glucosidase: A3UG_00245, A3UG_06980, A3UG_15530, celA (A3UG_16690), A3UG_17820, A3UG_18345, A3UG_18645.
  Arbutin => Arbutin 6-phosphate. Protein N(pi)-phospho-L-histidine + Arbutin <=> Protein histidine + Arbutin 6-phosphate (R05132, EC 2.7.1.-). Catalysed by beta-glucoside (arbutin/salicin/cellobiose) PTS system EIICB component: A3UG_17815; sugar PTS system EIIA component: A3UG_16480.
  Arbutin 6-phosphate => beta-D-Glucose 6-phosphate. Arbutin 6-phosphate + H2O <=> Hydroquinone + beta-D-Glucose 6-phosphate (R05133, EC 3.2.1.86). Catalysed by 6-phospho-beta-glucosidase: A3UG_09085; 6-phospho-beta-glucosidase: A3UG_00245, A3UG_06980, A3UG_15530, celA, A3UG_17820, A3UG_18345, A3UG_18645.

## Modules complete in this genome
  Glycolysis, core module involving three-carbon compounds (M00002)
  Gluconeogenesis, oxaloacetate => fructose-6P (M00003)
  Glycolysis (Embden-Meyerhof pathway), glucose => pyruvate (M00001)
  Pyruvate oxidation, pyruvate => acetyl-CoA (M00307)
